One subsystem of AGORA2 Eggerthella sp YY7918, a genome-scale metabolic model of Eggerthella sp YY7918, version 2.01: 4 reactions and 14 genes.

- Acetoacetate + ATP + CoA → Acetoacetyl-CoA + AMP + Diphosphate in the cytosol. Acetoacetyl Coenzyme A:Acetate Coa-Transferase (EC 6.2.1.16), encoded by 502558.6.peg.1723 or 502558.6.peg.709 or 502558.6.peg.282 or 502558.6.peg.2534 or 502558.6.peg.39 or 502558.6.peg.1702 or 502558.6.peg.630 or 502558.6.peg.1724 or 502558.6.peg.216.
- ATP + CoA + Propionate → ADP + phosphate + Propanoyl-CoA in the cytosol. Acetate Coenzyme A Ligase (ADP-Forming) (EC 6.2.1.13), encoded by 502558.6.peg.1259.
- phosphate + Propanoyl-CoA → CoA + Propanoyl phosphate in the cytosol. Phosphate acetyltransferase (EC 2.3.1.8), encoded by 502558.6.peg.716 or 502558.6.peg.1231.
- ADP + Propanoyl phosphate ⇌ ATP + Propionate in the cytosol. Propionate kinase (EC 2.7.2.1), encoded by 502558.6.peg.2151 or 502558.6.peg.1229.

Subsystem: Propanoate metabolism